One subsystem of GCF_003459885.1 (pascalaldo/bigg_models_data), a genome-scale metabolic model of an organism or community that the file does not name: 13 reactions and 20 genes.
The model file names no subsystems; reactions are grouped by the subsystem or pathway that their identifiers have in BiGG, VMH, KEGG or MetaCyc, so a group may be only a fragment of its pathway.

- L-Arginine [extracellular space] + ATP [cytosol] + H2O [cytosol] -> ADP [cytosol] + L-Arginine [cytosol] + H+ [cytosol] + Phosphate [cytosol]. L-arginine transport via ABC system (EC 3.6.3.21), encoded by CLOINNGCF_003459885_14575 or CLOINNGCF_003459885_21775 or CLOINNGCF_003459885_21780 or (CLOINNGCF_003459885_13630 and CLOINNGCF_003459885_13635 and CLOINNGCF_003459885_13640).
- L-Asparagine [extracellular space] + ATP [cytosol] + H2O [cytosol] -> ADP [cytosol] + L-Asparagine [cytosol] + H+ [cytosol] + Phosphate [cytosol]. L-asparagine transport via ABC system, encoded by CLOINNGCF_003459885_14575 or CLOINNGCF_003459885_21775 or CLOINNGCF_003459885_21780.
- ATP [cytosol] + Glycine [extracellular space] + H2O [cytosol] -> ADP [cytosol] + Glycine [cytosol] + H+ [cytosol] + Phosphate [cytosol]. Glycine transport via ABC system, encoded by CLOINNGCF_003459885_14575 or CLOINNGCF_003459885_21775 or CLOINNGCF_003459885_21780.
- ATP [cytosol] + H2O [cytosol] + L-Lysine [extracellular space] -> ADP [cytosol] + H+ [cytosol] + L-Lysine [cytosol] + Phosphate [cytosol]. L-lysine transport via ABC system (EC 3.6.3.21), encoded by CLOINNGCF_003459885_14575 or CLOINNGCF_003459885_21775 or CLOINNGCF_003459885_21780.
- ATP [cytosol] + H2O [cytosol] + Sodium [extracellular space] -> ADP [cytosol] + H+ [cytosol] + Sodium [cytosol] + Phosphate [cytosol]. NAabc, encoded by CLOINNGCF_003459885_05720 or CLOINNGCF_003459885_13845.
- ATP [cytosol] + H2O [cytosol] + Nitrate [extracellular space] -> ADP [cytosol] + H+ [cytosol] + Nitrate [cytosol] + Phosphate [cytosol]. NO3abc, encoded by CLOINNGCF_003459885_13425 or CLOINNGCF_003459885_17810 or (CLOINNGCF_003459885_11155 and CLOINNGCF_003459885_11160 and CLOINNGCF_003459885_11165).
- ATP [cytosol] + H2O [cytosol] + L-Phenylalanine [extracellular space] -> ADP [cytosol] + H+ [cytosol] + L-Phenylalanine [cytosol] + Phosphate [cytosol]. PHEabc, encoded by CLOINNGCF_003459885_14575 or CLOINNGCF_003459885_21775 or CLOINNGCF_003459885_21780.
- ATP [cytosol] + H2O [cytosol] + Phosphonate [extracellular space] -> ADP [cytosol] + H+ [cytosol] + Phosphate [cytosol] + Phosphonate [cytosol]. PPATabc, encoded by CLOINNGCF_003459885_14705 or CLOINNGCF_003459885_14720.
- ATP [cytosol] + H2O [cytosol] + Raffinose [extracellular space] -> ADP [cytosol] + H+ [cytosol] + Phosphate [cytosol] + Raffinose [cytosol]. Raffinose transport via ABC system (import), no gene assigned.
- ATP [cytosol] + H2O [cytosol] + L-Serine [extracellular space] -> ADP [cytosol] + H+ [cytosol] + Phosphate [cytosol] + L-Serine [cytosol]. L-serine transport via ABC system, encoded by CLOINNGCF_003459885_14575 or CLOINNGCF_003459885_21775 or CLOINNGCF_003459885_21780.
- ATP [cytosol] + H2O [cytosol] + L-Threonine [extracellular space] -> ADP [cytosol] + H+ [cytosol] + Phosphate [cytosol] + L-Threonine [cytosol]. L-threonine transport via ABC system, encoded by CLOINNGCF_003459885_14575 or CLOINNGCF_003459885_21775 or CLOINNGCF_003459885_21780 or (CLOINNGCF_003459885_08560 and CLOINNGCF_003459885_08565 and CLOINNGCF_003459885_08570 and CLOINNGCF_003459885_08575 and CLOINNGCF_003459885_08580).
- ATP [cytosol] + H2O [cytosol] + L-Tryptophan [extracellular space] -> ADP [cytosol] + H+ [cytosol] + Phosphate [cytosol] + L-Tryptophan [cytosol]. TRPabc, encoded by CLOINNGCF_003459885_14575 or CLOINNGCF_003459885_21775 or CLOINNGCF_003459885_21780.
- ATP [cytosol] + H2O [cytosol] + L-Tyrosine [extracellular space] -> ADP [cytosol] + H+ [cytosol] + Phosphate [cytosol] + L-Tyrosine [cytosol]. TYRabc, encoded by CLOINNGCF_003459885_14575 or CLOINNGCF_003459885_21775 or CLOINNGCF_003459885_21780.

Subsystem: ATP-driven transport